Metabolic pathways - Mesorhizobium australicum (part 4 of 10)
KEGG pathway mam01100
Organism: Mesorhizobium australicum (Prokaryotes > Bacteria > Alphaproteobacteria > Mesorhizobium)
Projected from a reference pathway through KEGG orthologs, so not all of it need apply to this organism.
Only part of this genome's gene assignments is listed here.

Reductive pentose phosphate cycle (Calvin cycle) (module M00165, partly present)
Step 7: D-Fructose 6-phosphate + D-Glyceraldehyde 3-phosphate <=> D-Erythrose 4-phosphate + D-Xylulose 5-phosphate. Reaction R01067 (Mesau_01436), as in step 8 of module M00004.
Step 8: D-Erythrose 4-phosphate + Glycerone phosphate <=> Sedoheptulose 1,7-bisphosphate. Sedoheptulose 1,7-bisphosphate <=> Glycerone phosphate + D-Erythrose 4-phosphate (R01829, EC 4.1.2.13). Catalysed by fructose-bisphosphate aldolase, class I: Mesau_01432; fructose-bisphosphate aldolase, class II: Mesau_05280; fructose-bisphosphate aldolase, class I: Mesau_05321.
Step 9: From the product of step 7: D-Erythrose 4-phosphate + D-Fructose 6-phosphate <=> Sedoheptulose 7-phosphate + D-Glyceraldehyde 3-phosphate. Reaction R08575 (Mesau_01219), as in step 7 of module M00004.
Step 10: From the product of step 8: Sedoheptulose 1,7-bisphosphate <=> Sedoheptulose 7-phosphate. Sedoheptulose 1,7-bisphosphate + H2O <=> Sedoheptulose 7-phosphate + Orthophosphate (R01845, EC 3.1.3.11, 3.1.3.37). Catalysed by fructose-1,6-bisphosphatase II / sedoheptulose-1,7-bisphosphatase: Mesau_03804.
Step 11: Sedoheptulose 7-phosphate + D-Glyceraldehyde 3-phosphate <=> D-Ribose 5-phosphate + D-Xylulose 5-phosphate. Reaction R01641 (Mesau_01436), as in step 6 of module M00004.
Step 12: D-Ribose 5-phosphate <=> D-Ribulose 5-phosphate. Reaction R01056 (Mesau_04116), as in step 5 of module M00004.
Step 13: From the product of step 11: D-Xylulose 5-phosphate <=> D-Ribulose 5-phosphate. Reaction R01529 (Mesau_00701, Mesau_05311), as in step 4 of module M00004.
Step 14: D-Ribulose 5-phosphate <=> D-Ribulose 1,5-bisphosphate. Reaction R01523.

Tetrahydrofolate biosynthesis, GTP => THF (module M00126, partly present)
Step 1: GTP <=> Formamidopyrimidine nucleoside triphosphate. Reaction R00428 (Mesau_03809), as in step 1 of module M00988.
Step 2: Formamidopyrimidine nucleoside triphosphate <=> 2,5-Diaminopyrimidine nucleoside triphosphate. Reaction R05046 (Mesau_03809), as in step 2 of module M00988.
Step 3: 2,5-Diaminopyrimidine nucleoside triphosphate <=> 2,5-Diamino-6-(5'-triphosphoryl-3',4'-trihydroxy-2'-oxopentyl)-amino-4-oxopyrimidine. Reaction R05048 (Mesau_03809), as in step 3 of module M00988.
Step 4: 2,5-Diamino-6-(5'-triphosphoryl-3',4'-trihydroxy-2'-oxopentyl)-amino-4-oxopyrimidine <=> 7,8-Dihydroneopterin 3'-triphosphate. Reaction R04639 (Mesau_03809), as in step 4 of module M00988.
Step 5: 7,8-Dihydroneopterin 3'-triphosphate <=> Dihydroneopterin phosphate. Reaction R04638.
Step 6: Dihydroneopterin phosphate <=> 7,8-Dihydroneopterin. Reaction R04621.
Step 7: 7,8-Dihydroneopterin <=> 6-(Hydroxymethyl)-7,8-dihydropterin. 7,8-Dihydroneopterin <=> Glycolaldehyde + 6-(Hydroxymethyl)-7,8-dihydropterin (R03504, EC 4.1.2.25). Catalysed by 7,8-dihydroneopterin aldolase/epimerase/oxygenase: Mesau_02871, Mesau_03912.
Step 8: 6-(Hydroxymethyl)-7,8-dihydropterin <=> 6-Hydroxymethyl-7,8-dihydropterin diphosphate. ATP + 6-(Hydroxymethyl)-7,8-dihydropterin <=> AMP + 6-Hydroxymethyl-7,8-dihydropterin diphosphate (R03503, EC 2.7.6.3). Catalysed by 2-amino-4-hydroxy-6-hydroxymethyldihydropteridine diphosphokinase: Mesau_03913.
Step 9: From the product of step 7: 6-(Hydroxymethyl)-7,8-dihydropterin <=> Dihydropteroate. 6-(Hydroxymethyl)-7,8-dihydropterin + 4-Aminobenzoate <=> Dihydropteroate + H2O (R03066, EC 2.5.1.15). Catalysed by dihydropteroate synthase: Mesau_03911.
Step 10: From the product of step 8: 6-Hydroxymethyl-7,8-dihydropterin diphosphate <=> Dihydropteroate. 6-Hydroxymethyl-7,8-dihydropterin diphosphate + 4-Aminobenzoate <=> Diphosphate + Dihydropteroate (R03067, EC 2.5.1.15). Catalysed by dihydropteroate synthase: Mesau_03911.
Step 11: Dihydropteroate <=> Dihydrofolate. ATP + Dihydropteroate + L-Glutamate <=> ADP + Orthophosphate + Dihydrofolate (R02237, EC 6.3.2.12, 6.3.2.17). Catalysed by dihydrofolate synthase / folylpolyglutamate synthase: Mesau_00398.
Step 12: Dihydrofolate <=> Tetrahydrofolate. Tetrahydrofolate + NAD+ <=> Dihydrofolate + NADH + H+ (R00936, EC 1.5.1.3). Catalysed by dihydrofolate reductase: Mesau_03488. Alternatively: Tetrahydrofolate + NADP+ <=> Dihydrofolate + NADPH + H+ (R00939, EC 1.5.1.3). Catalysed by dihydrofolate reductase: Mesau_03488.

Cobalamin biosynthesis, anaerobic, uroporphyrinogen III => sirohydrochlorin => cobyrinate a,c-diamide (module M00924, partly present)
Step 1: Uroporphyrinogen III <=> Precorrin 2. Reaction R03194 (Mesau_01784, Mesau_03542), as in step 1 of module M00925.
Step 2: Precorrin 2 <=> Sirohydrochlorin. Precorrin 2 + NAD+ <=> Sirohydrochlorin + NADH + H+ (R03947, EC 1.3.1.76). Catalysed by uroporphyrin-III C-methyltransferase / precorrin-2 dehydrogenase / sirohydrochlorin ferrochelatase: Mesau_01784.
Step 3: Sirohydrochlorin <=> Cobalt-sirohydrochlorin. Reaction R05807.
Step 4: Cobalt-sirohydrochlorin <=> Cobalt-factor III. Cobalt-sirohydrochlorin + S-Adenosyl-L-methionine <=> Cobalt-factor III + S-Adenosyl-L-homocysteine (R05808, EC 2.1.1.151). Catalysed by precorrin-2/cobalt-factor-2 C20-methyltransferase: Mesau_03548.
Step 5: Cobalt-factor III <=> Cobalt-precorrin 4. S-Adenosyl-L-methionine + Cobalt-factor III + Reduced acceptor <=> S-Adenosyl-L-homocysteine + Cobalt-precorrin 4 + Acceptor (R11580, EC 2.1.1.272). Catalysed by precorrin-3B C17-methyltransferase / cobalt-factor III methyltransferase: Mesau_03547.
Step 6: Cobalt-precorrin 4 <=> Cobalt-precorrin 5A. Cobalt-precorrin 4 + S-Adenosyl-L-methionine <=> Cobalt-precorrin 5A + S-Adenosyl-L-homocysteine (R05810, EC 2.1.1.271). Catalysed by precorrin-4/cobalt-precorrin-4 C11-methyltransferase: Mesau_03543.
Step 7: Cobalt-precorrin 5A <=> Cobalt-precorrin 5B. Cobalt-precorrin 5A + H2O <=> Cobalt-precorrin 5B + Acetaldehyde (R07772, EC 3.7.1.12). Catalysed by cobalt-precorrin 5A hydrolase: Mesau_03544.
Step 8: Cobalt-precorrin 5B <=> Cobalt-precorrin 6. Reaction R07773.
Step 9: Cobalt-precorrin 6 <=> Cobalt-dihydro-precorrin 6. Cobalt-precorrin 6 + NADH + H+ <=> Cobalt-dihydro-precorrin 6 + NAD+ (R05812, EC 1.3.1.106). Catalysed by precorrin-6A/cobalt-precorrin-6A reductase: Mesau_03546.
Step 10: Cobalt-dihydro-precorrin 6 <=> Cobalt-precorrin 7. Cobalt-dihydro-precorrin 6 + S-Adenosyl-L-methionine <=> Cobalt-precorrin 7 + S-Adenosyl-L-homocysteine + CO2 (R07774, EC 2.1.1.196). Catalysed by precorrin-6B C5,15-methyltransferase / cobalt-precorrin-6B C5,C15-methyltransferase: Mesau_03545.
Step 11: Cobalt-precorrin 7 <=> Cobalt-precorrin 8. Cobalt-precorrin 7 + S-Adenosyl-L-methionine <=> Cobalt-precorrin 8 + S-Adenosyl-L-homocysteine (R07775, EC 2.1.1.289). Catalysed by precorrin-6B C5,15-methyltransferase / cobalt-precorrin-6B C5,C15-methyltransferase: Mesau_03545.
Step 12: Cobalt-precorrin 8 <=> Cobyrinate (R05814, EC 5.4.99.60). Catalysed by precorrin-8X/cobalt-precorrin-8 methylmutase: Mesau_03549.
Step 13: Cobyrinate <=> Cob(II)yrinate a,c diamide. Cobyrinate + 2 L-Glutamine + 2 ATP + 2 H2O <=> Cob(II)yrinate a,c diamide + 2 L-Glutamate + 2 ADP + 2 Orthophosphate (R05815, EC 6.3.5.11). Catalysed by cobyrinic acid a,c-diamide synthase: Mesau_03541.

KDO2-lipid A biosynthesis, Raetz pathway, LpxL-LpxM type (module M00060, partly present)
Step 1: UDP-N-acetyl-alpha-D-glucosamine <=> UDP-3-O-(3-hydroxytetradecanoyl)-N-acetylglucosamine. (3R)-3-Hydroxytetradecanoyl-[acyl-carrier protein] + UDP-N-acetyl-alpha-D-glucosamine <=> Acyl-carrier protein + UDP-3-O-(3-hydroxytetradecanoyl)-N-acetylglucosamine (R04567, EC 2.3.1.129). Catalysed by UDP-N-acetylglucosamine acyltransferase: Mesau_04030.
Step 2: UDP-3-O-(3-hydroxytetradecanoyl)-N-acetylglucosamine <=> UDP-3-O-(3-hydroxytetradecanoyl)-D-glucosamine. UDP-3-O-(3-hydroxytetradecanoyl)-N-acetylglucosamine + H2O <=> UDP-3-O-(3-hydroxytetradecanoyl)-D-glucosamine + Acetate (R04587, EC 3.5.1.108). Catalysed by UDP-3-O-[3-hydroxymyristoyl] N-acetylglucosamine deacetylase: Mesau_03428.
Step 3: UDP-3-O-(3-hydroxytetradecanoyl)-D-glucosamine <=> UDP-2,3-bis(3-hydroxytetradecanoyl)glucosamine. UDP-3-O-(3-hydroxytetradecanoyl)-D-glucosamine + (3R)-3-Hydroxytetradecanoyl-[acyl-carrier protein] <=> UDP-2,3-bis(3-hydroxytetradecanoyl)glucosamine + Acyl-carrier protein (R04550, EC 2.3.1.191). Catalysed by UDP-3-O-[3-hydroxymyristoyl] glucosamine N-acyltransferase: Mesau_04028.
Step 4: UDP-2,3-bis(3-hydroxytetradecanoyl)glucosamine <=> Lipid X. UDP-2,3-bis(3-hydroxytetradecanoyl)glucosamine + H2O <=> UMP + Lipid X (R04549, EC 3.6.1.54). Catalysed by UDP-2,3-diacylglucosamine hydrolase: Mesau_04031.
Step 5: UDP-2,3-bis(3-hydroxytetradecanoyl)glucosamine + Lipid X <=> Lipid A disaccharide. UDP-2,3-bis(3-hydroxytetradecanoyl)glucosamine + Lipid X <=> UDP + Lipid A disaccharide (R04606, EC 2.4.1.182). Catalysed by lipid-A-disaccharide synthase: Mesau_04032.
Step 6: Lipid A disaccharide <=> 2,3,2'3'-Tetrakis(3-hydroxytetradecanoyl)-D-glucosaminyl-1,6-beta-D-glucosamine 1,4'-bisphosphate. ATP + Lipid A disaccharide <=> ADP + 2,3,2'3'-Tetrakis(3-hydroxytetradecanoyl)-D-glucosaminyl-1,6-beta-D-glucosamine 1,4'-bisphosphate (R04657, EC 2.7.1.130). Catalysed by tetraacyldisaccharide 4'-kinase: Mesau_04635.
Step 7: 2,3,2'3'-Tetrakis(3-hydroxytetradecanoyl)-D-glucosaminyl-1,6-beta-D-glucosamine 1,4'-bisphosphate <=> 3-Deoxy-D-manno-octulosonyl-lipid IV(A). 2,3,2'3'-Tetrakis(3-hydroxytetradecanoyl)-D-glucosaminyl-1,6-beta-D-glucosamine 1,4'-bisphosphate + CMP-3-deoxy-D-manno-octulosonate <=> 3-Deoxy-D-manno-octulosonyl-lipid IV(A) + CMP (R04658, EC 2.4.99.12). Catalysed by 3-deoxy-D-manno-octulosonic-acid transferase: Mesau_04636.
Step 8: 3-Deoxy-D-manno-octulosonyl-lipid IV(A) <=> KDO2-lipid IVA. 3-Deoxy-D-manno-octulosonyl-lipid IV(A) + CMP-3-deoxy-D-manno-octulosonate <=> KDO2-lipid IVA + CMP (R05074, EC 2.4.99.13). Catalysed by 3-deoxy-D-manno-octulosonic-acid transferase: Mesau_04636.
Step 9: KDO2-lipid IVA <=> Lauroyl-KDO2-lipid IV(A). Dodecanoyl-[acyl-carrier protein] + KDO2-lipid IVA <=> Lauroyl-KDO2-lipid IV(A) + Acyl-carrier protein (R05146, EC 2.3.1.241). Catalysed by Kdo2-lipid IVA lauroyltransferase/acyltransferase: Mesau_03686.
Step 10: Lauroyl-KDO2-lipid IV(A) <=> KDO2-lipid A. Reaction R05075.

Heme biosynthesis, plants and bacteria, glutamate => heme (module M00121, partly present)
Step 1: L-Glutamate <=> L-Glutamyl-tRNA(Glu). tRNA(Glu) + L-Glutamate + ATP <=> L-Glutamyl-tRNA(Glu) + Diphosphate + AMP (R05578, EC 6.1.1.17). Catalysed by glutamyl-tRNA synthetase: Mesau_03892, Mesau_04034.
Step 2: L-Glutamyl-tRNA(Glu) <=> (S)-4-Amino-5-oxopentanoate. Reaction R04109.
Step 3: (S)-4-Amino-5-oxopentanoate <=> 5-Aminolevulinate. 5-Aminolevulinate <=> (S)-4-Amino-5-oxopentanoate (R02272, EC 5.4.3.8). Catalysed by glutamate-1-semialdehyde 2,1-aminomutase: Mesau_00328, Mesau_03079, Mesau_05796.
Step 4: 5-Aminolevulinate <=> Porphobilinogen. 2 5-Aminolevulinate <=> Porphobilinogen + 2 H2O (R00036, EC 4.2.1.24). Catalysed by porphobilinogen synthase: Mesau_04542.
Step 5: Porphobilinogen <=> Hydroxymethylbilane. 4 Porphobilinogen + H2O <=> Hydroxymethylbilane + 4 Ammonia (R00084, EC 2.5.1.61). Catalysed by hydroxymethylbilane synthase: Mesau_01117.
Step 6: Hydroxymethylbilane <=> Uroporphyrinogen III. Hydroxymethylbilane <=> Uroporphyrinogen III + H2O (R03165, EC 4.2.1.75). Catalysed by uroporphyrinogen-III synthase: Mesau_01118.
Step 7: Uroporphyrinogen III <=> Coproporphyrinogen III. Uroporphyrinogen III <=> Coproporphyrinogen III + 4 CO2 (R03197, EC 4.1.1.37). Catalysed by uroporphyrinogen decarboxylase: Mesau_00852.
Step 8: Coproporphyrinogen III <=> Protoporphyrinogen IX. Coproporphyrinogen III + Oxygen <=> Protoporphyrinogen IX + 2 CO2 + 2 H2O (R03220, EC 1.3.3.3). Catalysed by coproporphyrinogen III oxidase: Mesau_02174. Alternatively: Coproporphyrinogen III + 2 S-Adenosyl-L-methionine <=> Protoporphyrinogen IX + 2 CO2 + 2 L-Methionine + 2 5'-Deoxyadenosine (R06895, EC 1.3.98.3). Catalysed by oxygen-independent coproporphyrinogen III oxidase: Mesau_02508, Mesau_05560, Mesau_05693.
Step 9: Protoporphyrinogen IX <=> Protoporphyrin. Reaction R03222 or R09489 or R12605.
Step 10: Protoporphyrin <=> Heme. Protoporphyrin + Fe2+ <=> Heme + 2 H+ (R00310, EC 4.98.1.1). Catalysed by protoporphyrin/coproporphyrin ferrochelatase: Mesau_01946.

Cobalamin biosynthesis, cobyrinate a,c-diamide => cobalamin (module M00122, partly present)
Step 1: Cob(II)yrinate a,c diamide <=> Adenosyl cobyrinate a,c diamide. 2 ATP + 2 Cob(II)yrinate a,c diamide + [Reduced NADPH---hemoprotein reductase] <=> 2 Triphosphate + 2 Adenosyl cobyrinate a,c diamide + [Oxidized NADPH---hemoprotein reductase] (R12184, EC 2.5.1.17). Catalysed by cob(I)alamin adenosyltransferase: Mesau_01639; cob(I)alamin adenosyltransferase: Mesau_03596.
Step 2: Adenosyl cobyrinate a,c diamide <=> Adenosyl cobyrinate hexaamide. Adenosyl cobyrinate a,c diamide + 4 L-Glutamine + 4 ATP + 4 H2O <=> Adenosyl cobyrinate hexaamide + 4 L-Glutamate + 4 Orthophosphate + 4 ADP (R05225, EC 6.3.5.10). Catalysed by adenosylcobyric acid synthase: Mesau_03676.
Step 3: Adenosyl cobyrinate hexaamide <=> Adenosyl cobinamide. ATP + Adenosyl cobyrinate hexaamide + (R)-1-Aminopropan-2-ol <=> ADP + Orthophosphate + Adenosyl cobinamide (R07302, EC 6.3.1.10). Catalysed by adenosylcobinamide-phosphate synthase: Mesau_03597.
Step 4: Adenosyl cobinamide <=> Adenosyl cobinamide phosphate. Adenosyl cobinamide + ATP <=> Adenosyl cobinamide phosphate + ADP (R05221, EC 2.7.1.156). Catalysed by adenosylcobinamide kinase / adenosylcobinamide-phosphate guanylyltransferase: Mesau_03595. Alternatively: Adenosyl cobinamide + GTP <=> Adenosyl cobinamide phosphate + GDP (R06558, EC 2.7.1.156). Catalysed by adenosylcobinamide kinase / adenosylcobinamide-phosphate guanylyltransferase: Mesau_03595.
Alternative to steps 3-4: Adenosyl cobyrinate hexaamide <=> Adenosyl cobinamide phosphate. Adenosyl cobyrinate hexaamide + D-1-Aminopropan-2-ol O-phosphate + ATP <=> Adenosyl cobinamide phosphate + ADP + Orthophosphate (R06529, EC 6.3.1.10). Catalysed by adenosylcobinamide-phosphate synthase: Mesau_03597.
Step 5: Adenosyl cobinamide phosphate <=> Adenosine-GDP-cobinamide. Adenosyl cobinamide phosphate + GTP <=> Adenosine-GDP-cobinamide + Diphosphate (R05222, EC 2.7.7.62). Catalysed by adenosylcobinamide kinase / adenosylcobinamide-phosphate guanylyltransferase: Mesau_03595.
Step 6: New starting compound: Dimethylbenzimidazole <=> N1-(5-Phospho-alpha-D-ribosyl)-5,6-dimethylbenzimidazole. Nicotinate D-ribonucleotide + Dimethylbenzimidazole <=> Nicotinate + N1-(5-Phospho-alpha-D-ribosyl)-5,6-dimethylbenzimidazole + H+ (R04148, EC 2.4.2.21). Catalysed by nicotinate-nucleotide--dimethylbenzimidazole phosphoribosyltransferase: Mesau_03539, Mesau_04085.
Step 7: N1-(5-Phospho-alpha-D-ribosyl)-5,6-dimethylbenzimidazole <=> alpha-Ribazole. Reaction R04594.
Step 8: Adenosine-GDP-cobinamide + alpha-Ribazole <=> Cobamide coenzyme. Cobamide coenzyme + GMP <=> Adenosine-GDP-cobinamide + alpha-Ribazole (R05223, EC 2.7.8.26). Catalysed by adenosylcobinamide-GDP ribazoletransferase: Mesau_03540.

Photorespiration (module M00532, partly present)
Step 1: D-Ribulose 1,5-bisphosphate <=> 2-Phosphoglycolate + 3-Phospho-D-glycerate. Reaction R03140.
Step 2: 2-Phosphoglycolate <=> Glycolate. 2-Phosphoglycolate + H2O <=> Glycolate + Orthophosphate (R01334, EC 3.1.3.18). Catalysed by phosphoglycolate phosphatase: Mesau_00122, Mesau_04115.
Step 3: Glycolate + Oxygen <=> Glyoxylate + Hydrogen peroxide (R00475, EC 1.1.3.15). Catalysed by glycolate dehydrogenase FAD-linked subunit: Mesau_02643; glycolate dehydrogenase FAD-binding subunit: Mesau_02644; glycolate dehydrogenase iron-sulfur subunit: Mesau_02645.
Step 4: Hydrogen peroxide => Oxygen. 2 Hydrogen peroxide <=> Oxygen + 2 H2O (R00009, EC 1.11.1.6). Catalysed by catalase: Mesau_05486.
Step 5: From the product of step 3: Glyoxylate + L-Glutamate <=> 2-Oxoglutarate + Glycine. Glycine + 2-Oxoglutarate <=> Glyoxylate + L-Glutamate (R00372, EC 2.6.1.44). Catalysed by alanine-glyoxylate transaminase / serine-glyoxylate transaminase / serine-pyruvate transaminase: Mesau_00945, Mesau_03585.
Alternative to step 5: Glyoxylate <=> Glycine. L-Alanine + Glyoxylate <=> Pyruvate + Glycine (R00369, EC 2.6.1.44). Catalysed by alanine-glyoxylate transaminase / serine-glyoxylate transaminase / serine-pyruvate transaminase: Mesau_00945, Mesau_03585.
Step 6: Glycine <=> L-Serine. Reaction R00945 (Mesau_00947, Mesau_04534, Mesau_05686), as in step 1 of module M00140.
Step 7: L-Serine + Glyoxylate <=> Hydroxypyruvate + Glycine (R00588, EC 2.6.1.45). Catalysed by alanine-glyoxylate transaminase / serine-glyoxylate transaminase / serine-pyruvate transaminase: Mesau_00945, Mesau_03585.
Step 8: Hydroxypyruvate <=> D-Glycerate. D-Glycerate + NAD+ <=> Hydroxypyruvate + NADH + H+ (R01388, EC 1.1.1.26, 1.1.1.81). Catalysed by glyoxylate reductase: Mesau_00006; glyoxylate/hydroxypyruvate reductase: Mesau_00073. Alternatively: D-Glycerate + NADP+ <=> Hydroxypyruvate + NADPH + H+ (R01392, EC 1.1.1.79, 1.1.1.81). Catalysed by glyoxylate/hydroxypyruvate reductase: Mesau_00073.
Step 9: D-Glycerate <=> 3-Phospho-D-glycerate. Reaction R01514.
Step 10: From the product of step 7: Glycine <=> Ammonia. Reaction R01221 (Mesau_03834, Mesau_00865, Mesau_01067, Mesau_04175, Mesau_00678, Mesau_00943, Mesau_01483, Mesau_03836, Mesau_05223, Mesau_05240, Mesau_03835), as in step 4 of module M00621.

Riboflavin biosynthesis, plants and bacteria, GTP => riboflavin/FMN/FAD (module M00125, partly present)
Step 1: GTP <=> 2,5-Diamino-6-(5-phospho-D-ribosylamino)pyrimidin-4(3H)-one. GTP + 4 H2O <=> Formate + 2,5-Diamino-6-(5-phospho-D-ribosylamino)pyrimidin-4(3H)-one + 2 Orthophosphate (R00425, EC 3.5.4.25). Catalysed by 3,4-dihydroxy 2-butanone 4-phosphate synthase / GTP cyclohydrolase II: Mesau_05130.
Step 2: 2,5-Diamino-6-(5-phospho-D-ribosylamino)pyrimidin-4(3H)-one <=> 5-Amino-6-(5'-phosphoribosylamino)uracil. 2,5-Diamino-6-(5-phospho-D-ribosylamino)pyrimidin-4(3H)-one + H2O <=> 5-Amino-6-(5'-phosphoribosylamino)uracil + Ammonia (R03459, EC 3.5.4.26). Catalysed by diaminohydroxyphosphoribosylaminopyrimidine deaminase / 5-amino-6-(5-phosphoribosylamino)uracil reductase: Mesau_04531.
Step 3: 5-Amino-6-(5'-phosphoribosylamino)uracil <=> 5-Amino-6-(5'-phospho-D-ribitylamino)uracil. 5-Amino-6-(5'-phospho-D-ribitylamino)uracil + NADP+ <=> 5-Amino-6-(5'-phosphoribosylamino)uracil + NADPH + H+ (R03458, EC 1.1.1.193). Catalysed by diaminohydroxyphosphoribosylaminopyrimidine deaminase / 5-amino-6-(5-phosphoribosylamino)uracil reductase: Mesau_04531.
Step 4: 5-Amino-6-(5'-phospho-D-ribitylamino)uracil <=> 5-Amino-6-(1-D-ribitylamino)uracil. Reaction R07280.
Step 5: New starting compound: D-Ribulose 5-phosphate <=> L-3,4-Dihydroxybutan-2-one 4-phosphate. D-Ribulose 5-phosphate <=> L-3,4-Dihydroxybutan-2-one 4-phosphate + Formate (R07281, EC 4.1.99.12). Catalysed by 3,4-dihydroxy 2-butanone 4-phosphate synthase / GTP cyclohydrolase II: Mesau_05130.
Step 6: 5-Amino-6-(1-D-ribitylamino)uracil + L-3,4-Dihydroxybutan-2-one 4-phosphate <=> 6,7-Dimethyl-8-(D-ribityl)lumazine. 5-Amino-6-(1-D-ribitylamino)uracil + L-3,4-Dihydroxybutan-2-one 4-phosphate <=> 6,7-Dimethyl-8-(D-ribityl)lumazine + 2 H2O + Orthophosphate (R04457, EC 2.5.1.78). Catalysed by 6,7-dimethyl-8-ribityllumazine synthase: Mesau_04529, Mesau_05274.
Step 7: 6,7-Dimethyl-8-(D-ribityl)lumazine <=> Riboflavin. 2 6,7-Dimethyl-8-(D-ribityl)lumazine <=> Riboflavin + 5-Amino-6-(1-D-ribitylamino)uracil (R00066, EC 2.5.1.9). Catalysed by riboflavin synthase: Mesau_04530.
Step 8: Riboflavin <=> FMN. ATP + Riboflavin <=> ADP + FMN (R00549, EC 2.7.1.26). Catalysed by riboflavin kinase / FMN adenylyltransferase: Mesau_04654.
Step 9: FMN <=> FAD. ATP + FMN <=> Diphosphate + FAD (R00161, EC 2.7.7.2). Catalysed by riboflavin kinase / FMN adenylyltransferase: Mesau_04654.

Formaldehyde assimilation, serine pathway (module M00346, partly present)
Step 1: Glycine <=> L-Serine. Reaction R00945 (Mesau_00947, Mesau_04534, Mesau_05686), as in step 1 of module M00140.
Step 2: L-Serine <=> Hydroxypyruvate. Reaction R00588 (Mesau_00945, Mesau_03585), as in step 7 of module M00532.
Step 3: Hydroxypyruvate <=> D-Glycerate. Reaction R01388 (Mesau_00006, Mesau_00073), as in step 8 of module M00532.
Step 4: D-Glycerate <=> 2-Phospho-D-glycerate. D-Glycerate + ATP <=> 2-Phospho-D-glycerate + ADP (R08572, EC 2.7.1.165). Catalysed by glycerate 2-kinase: Mesau_00332.
Step 5: 2-Phospho-D-glycerate <=> Phosphoenolpyruvate. Reaction R00658 (Mesau_04182), as in step 9 of module M00001.
Step 6: Phosphoenolpyruvate <=> Oxaloacetate. Reaction R00345.
Step 7: Oxaloacetate <=> (S)-Malate. Reaction R00342 (Mesau_01058), as in step 10 of module M00009.
Step 8: (S)-Malate <=> L-Malyl-CoA. ATP + (S)-Malate + CoA <=> ADP + Orthophosphate + L-Malyl-CoA (R01256, EC 6.2.1.9). Catalysed by malate-CoA ligase subunit alpha: Mesau_03582; malate-CoA ligase subunit beta: Mesau_03583.
Step 9: L-Malyl-CoA <=> Glyoxylate. Reaction R00473 (Mesau_03584), as in step 5 of module M00012.
Step 10: Glyoxylate <=> Glycine. Reaction R00588 (Mesau_00945, Mesau_03585), as in step 7 of module M00532.

Deoxyribonucleotide biosynthesis, ADP/GDP/CDP/UDP => dATP/dGTP/dCTP/dUTP (module M00053, partly present)
Step 1: ADP <=> dADP. dADP + Thioredoxin disulfide + H2O <=> Thioredoxin + ADP (R02017, EC 1.17.4.1). Catalysed by ribonucleoside-diphosphate reductase alpha chain: Mesau_04362.
Step 2: dADP <=> dATP. ATP + dADP <=> ADP + dATP (R01137, EC 2.7.4.6). Catalysed by nucleoside-diphosphate kinase: Mesau_04765.
Step 3: New starting compound: GDP <=> dGDP. dGDP + Thioredoxin disulfide + H2O <=> GDP + Thioredoxin (R02019, EC 1.17.4.1). Catalysed by ribonucleoside-diphosphate reductase alpha chain: Mesau_04362.
Step 4: dGDP <=> dGTP. ATP + dGDP <=> ADP + dGTP (R01857, EC 2.7.4.6). Catalysed by nucleoside-diphosphate kinase: Mesau_04765.
Step 5: New starting compound: CDP <=> dCDP. dCDP + Thioredoxin disulfide + H2O <=> Thioredoxin + CDP (R02024, EC 1.17.4.1). Catalysed by ribonucleoside-diphosphate reductase alpha chain: Mesau_04362.
Step 6: dCDP <=> dCTP. ATP + dCDP <=> ADP + dCTP (R02326, EC 2.7.4.6). Catalysed by nucleoside-diphosphate kinase: Mesau_04765.
Step 7: New starting compound: UDP <=> dUDP. dUDP + Thioredoxin disulfide + H2O <=> Thioredoxin + UDP (R02018, EC 1.17.4.1). Catalysed by ribonucleoside-diphosphate reductase alpha chain: Mesau_04362.
Step 8: dUDP <=> dUTP. ATP + dUDP <=> ADP + dUTP (R02331, EC 2.7.4.6). Catalysed by nucleoside-diphosphate kinase: Mesau_04765.

Methionine biosynthesis, aspartate => homoserine => methionine (module M00017, partly present)
Step 1: L-Aspartate <=> 4-Phospho-L-aspartate. Reaction R00480 (Mesau_01676), as in step 1 of module M00016.
Step 2: 4-Phospho-L-aspartate <=> L-Aspartate 4-semialdehyde. Reaction R02291 (Mesau_01014), as in step 2 of module M00016.
Step 3: L-Aspartate 4-semialdehyde <=> L-Homoserine. Reaction R01773 (Mesau_03801), as in step 3 of module M00018. Alternatively: Reaction R01775 (Mesau_03801), as in step 3 of module M00018.
Step 4: L-Homoserine <=> O-Succinyl-L-homoserine. Succinyl-CoA + L-Homoserine <=> CoA + O-Succinyl-L-homoserine (R01777, EC 2.3.1.46). Catalysed by homoserine O-acetyltransferase/O-succinyltransferase: Mesau_01592.
Step 5: O-Succinyl-L-homoserine <=> L-Cystathionine. Reaction R03260.
Step 6: From the product of step 3: L-Homoserine <=> O-Phospho-L-homoserine. Reaction R01771 (Mesau_05103), as in step 4 of module M00018.
Step 7: O-Phospho-L-homoserine <=> L-Cystathionine. Reaction R13363.
Step 8: L-Cystathionine <=> L-Homocysteine. L-Cystathionine + H2O <=> L-Homocysteine + Ammonia + Pyruvate (R01286, EC 4.4.1.13). Catalysed by cysteine-S-conjugate beta-lyase: Mesau_04712.
Step 9: L-Homocysteine <=> L-Methionine. 5-Methyltetrahydrofolate + L-Homocysteine <=> Tetrahydrofolate + L-Methionine (R00946, EC 2.1.1.13). Catalysed by 5-methyltetrahydrofolate--homocysteine methyltransferase: Mesau_03641, Mesau_03658.

Ethylmalonyl pathway (module M00373, partly present)
Step 1: Acetyl-CoA <=> Acetoacetyl-CoA. Reaction R00238 (Mesau_01367, Mesau_04978, Mesau_06045), as in step 28 of module M00087.
Step 2: Acetoacetyl-CoA <=> (R)-3-Hydroxybutanoyl-CoA. (R)-3-Hydroxybutanoyl-CoA + NADP+ <=> Acetoacetyl-CoA + NADPH + H+ (R01977, EC 1.1.1.36). Catalysed by acetoacetyl-CoA reductase: Mesau_01366.
Step 3: (R)-3-Hydroxybutanoyl-CoA <=> Crotonoyl-CoA. Reaction R03027.
Step 4: Crotonoyl-CoA <=> (2S)-Ethylmalonyl-CoA. Reaction R09291.
Step 5: (2S)-Ethylmalonyl-CoA <=> (2R)-Ethylmalonyl-CoA (R09979, EC 5.1.99.1). Catalysed by methylmalonyl-CoA/ethylmalonyl-CoA epimerase: Mesau_03573.
Step 6: (2R)-Ethylmalonyl-CoA <=> (2S)-Methylsuccinyl-CoA. Reaction R09292.
Step 7: (2S)-Methylsuccinyl-CoA <=> 2-Methylfumaryl-CoA. Reaction R09293.
Step 8: 2-Methylfumaryl-CoA <=> L-erythro-3-Methylmalyl-CoA. Reaction R05076.
Step 9: L-erythro-3-Methylmalyl-CoA <=> Propanoyl-CoA + Glyoxylate. Propanoyl-CoA + Glyoxylate <=> L-erythro-3-Methylmalyl-CoA (R00934, EC 4.1.3.24). Catalysed by malyl-CoA/(S)-citramalyl-CoA lyase: Mesau_03584.
Step 10: Glyoxylate <=> L-Malyl-CoA. Reaction R00473 (Mesau_03584), as in step 5 of module M00012.
Step 11: L-Malyl-CoA <=> (S)-Malate. Reaction R10612.
Step 12: From the product of step 9: Propanoyl-CoA <=> (S)-Methylmalonyl-CoA. Reaction R01859 (Mesau_03845, Mesau_04205), as in step 1 of module M00741.
Step 13: (S)-Methylmalonyl-CoA <=> (R)-Methylmalonyl-CoA. Reaction R02765 (Mesau_03573), as in step 2 of module M00741.
Step 14: (R)-Methylmalonyl-CoA <=> Succinyl-CoA. Reaction R00833 (Mesau_04971, Mesau_04972), as in step 3 of module M00741.

C5 isoprenoid biosynthesis, non-mevalonate pathway (module M00096, partly present)
Step 1: D-Glyceraldehyde 3-phosphate + Pyruvate <=> 1-Deoxy-D-xylulose 5-phosphate. Pyruvate + D-Glyceraldehyde 3-phosphate <=> 1-Deoxy-D-xylulose 5-phosphate + CO2 (R05636, EC 2.2.1.7). Catalysed by 1-deoxy-D-xylulose-5-phosphate synthase: Mesau_05121.
Step 2: 1-Deoxy-D-xylulose 5-phosphate <=> 2-C-Methyl-D-erythritol 4-phosphate. Reaction R05688.
Step 3: 2-C-Methyl-D-erythritol 4-phosphate <=> 4-(Cytidine 5'-diphospho)-2-C-methyl-D-erythritol. 2-C-Methyl-D-erythritol 4-phosphate + CTP <=> 4-(Cytidine 5'-diphospho)-2-C-methyl-D-erythritol + Diphosphate (R05633, EC 2.7.7.60). Catalysed by 2-C-methyl-D-erythritol 4-phosphate cytidylyltransferase / 2-C-methyl-D-erythritol 2,4-cyclodiphosphate synthase: Mesau_04170.
Step 4: 4-(Cytidine 5'-diphospho)-2-C-methyl-D-erythritol <=> 2-Phospho-4-(cytidine 5'-diphospho)-2-C-methyl-D-erythritol. 4-(Cytidine 5'-diphospho)-2-C-methyl-D-erythritol + ATP <=> 2-Phospho-4-(cytidine 5'-diphospho)-2-C-methyl-D-erythritol + ADP (R05634, EC 2.7.1.148). Catalysed by 4-diphosphocytidyl-2-C-methyl-D-erythritol kinase: Mesau_05165.
Step 5: 2-Phospho-4-(cytidine 5'-diphospho)-2-C-methyl-D-erythritol <=> 2-C-Methyl-D-erythritol 2,4-cyclodiphosphate. 2-Phospho-4-(cytidine 5'-diphospho)-2-C-methyl-D-erythritol <=> 2-C-Methyl-D-erythritol 2,4-cyclodiphosphate + CMP (R05637, EC 4.6.1.12). Catalysed by 2-C-methyl-D-erythritol 4-phosphate cytidylyltransferase / 2-C-methyl-D-erythritol 2,4-cyclodiphosphate synthase: Mesau_04170.
Step 6: 2-C-Methyl-D-erythritol 2,4-cyclodiphosphate <=> 1-Hydroxy-2-methyl-2-butenyl 4-diphosphate. 2-C-Methyl-D-erythritol 2,4-cyclodiphosphate + 2 Reduced ferredoxin <=> 1-Hydroxy-2-methyl-2-butenyl 4-diphosphate + H2O + 2 Oxidized ferredoxin (R08689, EC 1.17.7.1). Catalysed by (E)-4-hydroxy-3-methylbut-2-enyl-diphosphate synthase: Mesau_01402. Alternatively: 1-Hydroxy-2-methyl-2-butenyl 4-diphosphate + H2O + Oxidized flavodoxin <=> 2-C-Methyl-D-erythritol 2,4-cyclodiphosphate + Reduced flavodoxin (R10859, EC 1.17.7.3). Catalysed by (E)-4-hydroxy-3-methylbut-2-enyl-diphosphate synthase: Mesau_01402.
Step 7: 1-Hydroxy-2-methyl-2-butenyl 4-diphosphate <=> Isopentenyl diphosphate. 1-Hydroxy-2-methyl-2-butenyl 4-diphosphate + 2 Reduced ferredoxin + 2 H+ <=> Isopentenyl diphosphate + 2 Oxidized ferredoxin + H2O (R05884, EC 1.17.7.4). Catalysed by 4-hydroxy-3-methylbut-2-en-1-yl diphosphate reductase: Mesau_05104.
Step 8: Isopentenyl diphosphate <=> Dimethylallyl diphosphate (R01123, EC 5.3.3.2). Catalysed by isopentenyl-diphosphate Delta-isomerase: Mesau_05704.

Pimeloyl-ACP biosynthesis, BioC-BioH pathway, malonyl-ACP => pimeloyl-ACP (module M00572, partly present)
Step 1: Malonyl-[acyl-carrier protein] <=> Malonyl-[acp] methyl ester. Reaction R09543.
Step 2: Malonyl-[acp] methyl ester <=> 3-Ketoglutaryl-[acp] methyl ester. Malonyl-[acp] methyl ester + Malonyl-[acyl-carrier protein] <=> 3-Ketoglutaryl-[acp] methyl ester + CO2 + Acyl-carrier protein (R10115, EC 2.3.1.179, 2.3.1.41). Catalysed by 3-oxoacyl-[acyl-carrier-protein] synthase I: Mesau_00011; 3-oxoacyl-[acyl-carrier-protein] synthase II: Mesau_02360, Mesau_03688, Mesau_03689, Mesau_04803.
Step 3: 3-Ketoglutaryl-[acp] methyl ester <=> 3-Hydroxyglutaryl-[acp] methyl ester. 3-Ketoglutaryl-[acp] methyl ester + NADPH + H+ <=> 3-Hydroxyglutaryl-[acp] methyl ester + NADP+ (R10116, EC 1.1.1.100). Catalysed by 3-oxoacyl-[acyl-carrier protein] reductase: Mesau_00579, Mesau_02128, Mesau_02434, Mesau_03094, Mesau_03896, Mesau_04109, Mesau_04464, Mesau_04805, Mesau_05906.
Step 4: 3-Hydroxyglutaryl-[acp] methyl ester <=> Enoylglutaryl-[acp] methyl ester. 3-Hydroxyglutaryl-[acp] methyl ester <=> Enoylglutaryl-[acp] methyl ester + H2O (R10117, EC 4.2.1.59). Catalysed by 3-hydroxyacyl-[acyl-carrier-protein] dehydratase: Mesau_04029.
Step 5: Enoylglutaryl-[acp] methyl ester <=> Glutaryl-[acp] methyl ester. Enoylglutaryl-[acp] methyl ester + NADPH + H+ <=> Glutaryl-[acp] methyl ester + NADP+ (R10118, EC 1.3.1.10). Catalysed by enoyl-[acyl-carrier protein] reductase I: Mesau_00012, Mesau_05134.
Step 6: Glutaryl-[acp] methyl ester <=> 3-Ketopimeloyl-[acp] methyl ester. Glutaryl-[acp] methyl ester + Malonyl-[acyl-carrier protein] <=> 3-Ketopimeloyl-[acp] methyl ester + CO2 + Acyl-carrier protein (R10119, EC 2.3.1.179, 2.3.1.41). Catalysed by 3-oxoacyl-[acyl-carrier-protein] synthase I: Mesau_00011; 3-oxoacyl-[acyl-carrier-protein] synthase II: Mesau_02360, Mesau_03688, Mesau_03689, Mesau_04803.
